# Biosynthesis of siderophore group nonribosomal peptides - Shewanella sp. WE21
KEGG pathway shew01053
Organism: Shewanella sp. WE21 (Prokaryotes > Bacteria > other Gammaproteobacteria > Shewanella)
Genes are placed on KEGG's reference pathway by orthology. The organism may not use every step.
Class: Metabolism > Metabolism of terpenoids and polyketides

## Reactions
- Chorismate <=> Isochorismate (R01717, EC 5.4.4.2). Catalysed by menaquinone-specific isochorismate synthase: CKQ84_07300.
- 2,3-Dihydroxybenzoate => Enterochelin. 6 ATP + 3 2,3-Dihydroxybenzoate + 3 L-Serine <=> Enterochelin + 6 AMP + 6 Diphosphate (R07644, EC 6.3.2.14). Catalysed by enterobactin synthetase component D / holo-[acyl-carrier protein] synthase: CKQ84_08340.
